Path2Models BMID000000141033: Ubiquinone and other terpenoid-quinone biosynthesis
Organism: Pyrococcus horikoshii (strain ATCC 700860 / DSM 12428 / JCM 9974 / NBRC 100139 / OT-3)
5 reactions and 4 genes.
The model assigns no subsystems; reactions are grouped by the KEGG pathway of their KEGG reaction, so a group may be only a fragment of its pathway. Arrows are two-way because the pipeline did not curate directions.

1. 4-hydroxy-3-polyprenylbenzoate carboxy-lyase, EC 4.1.1.-
   H(+) + 4-Hydroxy-3-polyprenylbenzoate ⇌ CO(2) + 2-Polyprenylphenol  (intracellular)
   Genes: PH_RS04780

2. 3-octaprenyl-4-hydroxybenzoate carboxy-lyase, EC 4.1.1.-
   H(+) + 4-hydroxy-3-octaprenylbenzoate ⇌ CO(2) + 2-octaprenylphenol  (intracellular)
   Genes: PH_RS04780

3. L-tyrosine:2-oxoglutarate aminotransferase, EC 2.6.1.1, 2.6.1.5, 2.6.1.57, 2.6.1.9
   2-oxoglutarate + L-tyrosine zwitterion ⇌ 3-(4-hydroxyphenyl)pyruvate + L-glutamate  (intracellular)
   Genes: PH_RS03615 or PH_RS01690

4. Polyisopentenylpyrolinate:4-hydroxybenzoate nonaprenyltransferase, EC 2.5.1.-, 2.5.1.39
   H(+) + diphosphate(3-) + 4-Hydroxy-3-polyprenylbenzoate ⇌ 4-hydroxybenzoate + all-trans-Polyprenyl diphosphate  (intracellular)
   Genes: PH_RS00155

5. all-trans-octaprenyl-diphosphate:4-hydroxybenzoate 3-octaprenyltransferase, EC 2.5.1.-, 2.5.1.39
   4-hydroxybenzoate + all-trans-Octaprenyl diphosphate ⇌ diphosphate(3-) + 4-hydroxy-3-octaprenylbenzoate  (intracellular)
   Genes: PH_RS00155